446.995 (emmamglass/PATHGENN): Fatty acid elongation
Organism: Legionella pneumophila
21 reactions and 10 genes.
The model file names no subsystems; reactions are grouped by the subsystem or pathway that their identifiers have in BiGG, VMH, KEGG or MetaCyc, so a group may be only a fragment of its pathway.
Identifiers like lpf:lpl1305 are KEGG genes, often of other species, which seem to stand in for this genome's matching genes.

1. 3-Hydroxyacyl-Coa Dehydrogenase (C16:0) (rxn34739_c), EC 1.1.1.211, 1.1.1.35
   3-Oxopalmitoyl-CoA + NADH + H+ <=> (S)-3-Hydroxyhexadecanoyl-CoA + NAD  (cytosol)
   Genes: lpf:lpl1305 or lpf:lpl1429

2. Enoyl-Coa Hydratase (C16:0) (rxn34733_c), EC 4.2.1.17, 4.2.1.74
   (S)-3-Hydroxyhexadecanoyl-CoA <=> (2E)-Hexadecenoyl-CoA + H2O  (cytosol)
   Genes: dex:HWD60_13890 or lpf:lpl1429 or lpm:LP6_0860

3. 3-Hydroxyacyl-Coa Dehydrogenase (C10:0) (rxn34736_c), EC 1.1.1.211, 1.1.1.35
   3-Oxodecanoyl-CoA + NADH + H+ <=> (S)-Hydroxydecanoyl-CoA + NAD  (cytosol)
   Genes: lpf:lpl1305

4. Enoyl-Coa Hydratase (C10:0) (rxn34730_c), EC 4.2.1.17, 4.2.1.74
   (S)-Hydroxydecanoyl-CoA <=> (2E)-Decenoyl-CoA + H2O  (cytosol)
   Genes: dex:HWD60_13890 or lpf:lpl1429 or lpm:LP6_0860

5. 3-Hydroxyacyl-Coa Dehydrogenase (C12:0) (rxn34737_c), EC 1.1.1.211, 1.1.1.35
   3-Oxododecanoyl-CoA + NADH + H+ <=> (S)-3-Hydroxydodecanoyl-CoA + NAD  (cytosol)
   Genes: lpf:lpl1305 or lpf:lpl1429

6. Enoyl-Coa Hydratase (C12:0) (rxn34731_c), EC 4.2.1.17, 4.2.1.74
   (S)-3-Hydroxydodecanoyl-CoA <=> (2E)-Dodecenoyl-CoA + H2O  (cytosol)
   Genes: dex:HWD60_13890 or lpf:lpl1429 or lpm:LP6_0860

7. 3-Hydroxyacyl-Coa Dehydrogenase (C14:0) (rxn34738_c), EC 1.1.1.211, 1.1.1.35
   3-Oxotetradecanoyl-CoA + NADH + H+ <=> (S)-3-Hydroxytetradecanoyl-CoA + NAD  (cytosol)
   Genes: lpf:lpl1305 or lpf:lpl1429

8. Enoyl-Coa Hydratase (C14:0) (rxn34732_c), EC 4.2.1.17, 4.2.1.74
   (S)-3-Hydroxytetradecanoyl-CoA <=> (2E)-Tetradecenoyl-CoA + H2O  (cytosol)
   Genes: dex:HWD60_13890 or lpf:lpl1429 or lpm:LP6_0860

9. (3S)-3-Hydroxyacyl-CoA hydro-lyase (rxn06216_c), EC 4.2.1.-, 4.2.1.134, 4.2.1.17
   (S)-3-Hydroxyacyl-CoA <=> trans-2-Enoyl-CoA + H2O  (cytosol)
   Genes: dex:HWD60_13890

10. Palmitoyl-Coa Deacylase (rxn20503_c), EC 3.1.2.2, 3.1.2.22
   H2O + Palmitoyl-CoA => Palmitate + CoA + H+  (cytosol)
   Genes: mic:Mic7113_1996

11. 3-ketoacyl-CoA thiolase (rxn19982_c), EC 2.3.1.16
   CoA + 3-Oxododecanoyl-CoA <=> Acetyl-CoA + Decanoyl-CoA  (cytosol)
   Genes: lpn:lpg1353

12. Acetyl-Coa C-Acyltransferase, Putative / 3-Ketoacyl-Coa Thiolase, Putative (rxn19980_c), EC 2.3.1.16, 2.3.1.9
   Butyryl-CoA + Acetyl-CoA <=> CoA + 3-Oxohexanoyl-CoA  (cytosol)
   Genes: lpn:lpg1597 or lpn:lpg1353 or lpo:LPO_1886

13. 3-Hydroxyacyl-Coa Dehydrogenase (C6:0) (rxn34734_c), EC 1.1.1.211, 1.1.1.35
   3-Oxohexanoyl-CoA + NADH + H+ <=> (S)-Hydroxyhexanoyl-CoA + NAD  (cytosol)
   Genes: lpf:lpl1305 or lpf:lpl1429

14. Enoyl-Coa Hydratase (C6:0) (rxn34728_c), EC 4.2.1.-, 4.2.1.17, 4.2.1.74
   (S)-Hydroxyhexanoyl-CoA <=> (2E)-Hexenoyl-CoA + H2O  (cytosol)
   Genes: dex:HWD60_13890 or lpf:lpl1429 or lpm:LP6_0860

15. 3-ketoacyl-CoA thiolase (rxn19979_c), EC 2.3.1.155, 2.3.1.16
   CoA + 3-Oxopalmitoyl-CoA <=> Acetyl-CoA + Myristoyl-CoA  (cytosol)
   Genes: lpn:lpg1353

16. Acetyl-Coa C-Acyltransferase, Putative / 3-Ketoacyl-Coa Thiolase, Putative (rxn19989_c), EC 2.3.1.16
   Acetyl-CoA + Hexanoyl-CoA <=> CoA + 3-Oxooctanoyl-CoA  (cytosol)
   Genes: lpn:lpg1353

17. 3-Hydroxyacyl-Coa Dehydrogenase (C8:0) (rxn34735_c), EC 1.1.1.211, 1.1.1.35
   3-Oxooctanoyl-CoA + NADH + H+ <=> (S)-Hydroxyoctanoyl-CoA + NAD  (cytosol)
   Genes: lpf:lpl1305 or lpf:lpl1429

18. Enoyl-Coa Hydratase (C8:0) (rxn34729_c), EC 4.2.1.17, 4.2.1.74
   (S)-Hydroxyoctanoyl-CoA <=> (2E)-Octenoyl-CoA + H2O  (cytosol)
   Genes: dex:HWD60_13890 or lpf:lpl1429 or lpm:LP6_0860

19. 3-ketoacyl-CoA thiolase (rxn19986_c), EC 2.3.1.16
   CoA + 3-Oxotetradecanoyl-CoA <=> Acetyl-CoA + Lauroyl-CoA  (cytosol)
   Genes: lpn:lpg1353

20. 3-ketoacyl-CoA thiolase (rxn19988_c), EC 2.3.1.16
   CoA + 3-Oxodecanoyl-CoA <=> Acetyl-CoA + Octanoyl-CoA  (cytosol)
   Genes: lpn:lpg1353

21. (3R)-3-Hydroxyacyl-CoA:NADP+ oxidoreductase (rxn06038_c), EC 1.1.1.330, 1.1.1.36
   (R)-3-Hydroxyacyl-CoA + NADP <=> 3-Oxoacyl-CoA + NADPH + H+  (cytosol)
   Genes: lpo:LPO_0632 or lpn:lpg0561

Genes: lpf:lpl1305, lpf:lpl1429, dex:HWD60_13890, lpm:LP6_0860, lpn:lpg1597, lpn:lpg1353, lpo:LPO_1886, mic:Mic7113_1996, lpo:LPO_0632, lpn:lpg0561